One subsystem of Staphylococcus_aureus_subsp._aureus_COL_SEED_model (yw595/SEED), a genome-scale metabolic model of Staphylococcus aureus subsp. aureus COL: 6 reactions and 6 genes.

1. Deoxyguanosine:orthophosphate ribosyltransferase, EC 2.4.2.4
   Phosphate + H+ + Deoxyguanosine ⇌ Guanine + deoxyribose-1-phosphate  (cytosol)
   Genes: (peg.2136) or (peg.592)

2. Deoxyadenosine:orthophosphate ribosyltransferase, EC 2.4.2.4
   Phosphate + H+ + Deoxyadenosine ⇌ Adenine + deoxyribose-1-phosphate  (cytosol)
   Genes: (peg.2136) or (peg.592)

3. 2-Deoxy-D-ribose 1-phosphate 1,5-phosphomutase, EC 5.4.2.7
   deoxyribose-1-phosphate ⇌ deoxyribose-5-phosphate  (cytosol)
   Genes: peg.595

4. 2-Deoxy-D-ribose-5-phosphate acetaldehyde-lyase, EC 4.1.2.4
   deoxyribose-5-phosphate ⇌ Acetaldehyde + Glyceraldehyde3-phosphate  (cytosol)
   Genes: (peg.2135) or (peg.594)

5. Deoxyribokinase, EC 2.7.1.15
   ADP + deoxyribose-5-phosphate ⇌ ATP + Thyminose  (cytosol)
   Genes: peg.716

6. D-Ribose 1,5-phosphomutase, EC 5.4.2.7
   Ribose 1-phosphate ⇌ ribose-5-phosphate  (cytosol)
   Genes: peg.595

Genes: peg.2136, peg.592, peg.595, peg.2135, peg.594, peg.716

Subsystem: Deoxyribose and Deoxynucleoside Catabolism